One subsystem of bg11-EX_photon_e:478.046-control_6h_30Context_Model (extrevaro/e-merlin), a genome-scale metabolic model of an organism or community that the file does not name: 5 reactions and 15 genes.
The model file names no subsystems; reactions are grouped by the subsystem or pathway that their identifiers have in BiGG, VMH, KEGG or MetaCyc, so a group may be only a fragment of its pathway.

1. NADH dehydrogenase (ubiquinone-8 )
   H+ + NADH + Ubiquinone-8 -> NAD+ + Ubiquinol-8  (cytosol)
   Genes: SGL_RS02610 or SGL_RS08115 or SGL_RS08135 or SGL_RS17540

2. NADH dehydrogenase 2 (plastoquinone-8) (tilacoide)
   H+ [cytosol] + NADH [cytosol] + Plastoquinone [thylakoid lumen] -> NAD+ [cytosol] + Plastoquinol [thylakoid lumen]
   Genes: SGL_RS08115 or SGL_RS08135 or SGL_RS17540

3. Polyphosphate kinase
   ATP C10H12N5O13P3 + Diphosphate <-> ADP C10H12N5O10P2 + Inorganic triphosphate  (cytosol)
   Genes: SGL_RS15845

4. ATP synthase (four protons for one ATP) (periplasm)
   3 ADP C10H12N5O10P2 [cytosol] + 14 H+ [periplasm] + 3 Phosphate [cytosol] -> 3 H2O [cytosol] + 3 ATP C10H12N5O13P3 [cytosol] + 11 H+ [cytosol]
   Genes: SGL_RS02670 and SGL_RS02675 and SGL_RS02680 and SGL_RS02685 and SGL_RS02690 and SGL_RS02695 and SGL_RS02700 and SGL_RS02705 and SGL_RS09705 and SGL_RS09710

5. ATP synthetase(u)
   3 ADP C10H12N5O10P2 [cytosol] + 14 H+ [thylakoid lumen] + 3 Phosphate [cytosol] -> 3 H2O [cytosol] + 3 ATP C10H12N5O13P3 [cytosol] + 11 H+ [cytosol]
   Genes: SGL_RS02670 and SGL_RS02675 and SGL_RS02680 and SGL_RS02685 and SGL_RS02690 and SGL_RS02695 and SGL_RS02700 and SGL_RS02705 and SGL_RS09705 and SGL_RS09710

Genes: SGL_RS02610, SGL_RS08115, SGL_RS08135, SGL_RS17540, SGL_RS15845, SGL_RS02670, SGL_RS02675, SGL_RS02680, SGL_RS02685, SGL_RS02690, SGL_RS02695, SGL_RS02700, SGL_RS02705, SGL_RS09705, SGL_RS09710

Subsystem: Oxidative Phosphorylation